A KEGG organism pathway
Organism: Listeria monocytogenes J1816 (serotype 4b) (Prokaryotes > Bacteria > Bacilli > Listeria)
Genes are placed on KEGG's reference pathway by orthology. The organism may not use every step.

Reactions:
* UDP-N-acetyl-alpha-D-glucosamine <=> UDP-N-acetyl-D-mannosamine (R00420, EC 5.1.3.14). Catalysed by UDP-N-acetylglucosamine 2-epimerase (non-hydrolysing): LM220_09830.
* D-Glucose 1-phosphate <=> UDP-glucose. UTP + D-Glucose 1-phosphate <=> Diphosphate + UDP-glucose (R00289, EC 2.7.7.9). Catalysed by UTP--glucose-1-phosphate uridylyltransferase: LM220_18765.
* N-Acetyl-alpha-D-glucosamine 1-phosphate => UDP-N-acetyl-alpha-D-glucosamine. UTP + N-Acetyl-alpha-D-glucosamine 1-phosphate <=> Diphosphate + UDP-N-acetyl-alpha-D-glucosamine (R00416, EC 2.7.7.23). Catalysed by bifunctional UDP-N-acetylglucosamine pyrophosphorylase / glucosamine-1-phosphate N-acetyltransferase: glmU (LM220_06552).

Name of this pathway: O-Antigen nucleotide sugar biosynthesis - Listeria monocytogenes J1816 (serotype 4b)
KEGG pathway lmoj00541
Class: Metabolism > Glycan biosynthesis and metabolism
